Transport, periplasmatic in Escherichia coli DEC7D (part 2 of 6)
Subsystem of AGORA2 Escherichia coli DEC7D, a genome-scale metabolic model of Escherichia coli DEC7D, version 2.01. It holds 1154 reactions.

- L-alanylglycine [extracellular space] ⇌ L-alanylglycine [periplasm]. L-alanylglycine diffusion extracellular to periplasm, no gene assigned.
- L-alanylglycine [periplasm] + ATP [cytosol] + H2O [cytosol] → ADP [cytosol] + L-alanylglycine [cytosol] + H+ [cytosol] + phosphate [cytosol]. L-alanylglycine transport via ABC system, periplasmatic, no gene assigned.
- L-alanyl-L-histidine [extracellular space] ⇌ L-alanyl-L-histidine [periplasm]. L-alanyl-L-histidine diffusion extracellular to periplasm, no gene assigned.
- L-alanyl-L-histidine [periplasm] + ATP [cytosol] + H2O [cytosol] → ADP [cytosol] + L-alanyl-L-histidine [cytosol] + H+ [cytosol] + phosphate [cytosol]. L-alanyl-L-histidine transport via ABC system, periplasmatic, no gene assigned.
- L-alanyl-L-leucine [extracellular space] ⇌ L-alanyl-L-leucine [periplasm]. L-alanyl-L-leucine diffusion extracellular to periplasm, no gene assigned.
- L-alanyl-L-leucine [periplasm] + ATP [cytosol] + H2O [cytosol] → ADP [cytosol] + L-alanyl-L-leucine [cytosol] + H+ [cytosol] + phosphate [cytosol]. L-alanyl-L-leucine transport via ABC system, periplasmatic, no gene assigned.
- L-alanyl-L-threonine [extracellular space] ⇌ L-alanyl-L-threonine [periplasm]. L-alanyl-L-threonine diffusion extracellular to periplasm, no gene assigned.
- L-alanyl-L-threonine [periplasm] + ATP [cytosol] + H2O [cytosol] → ADP [cytosol] + L-alanyl-L-threonine [cytosol] + H+ [cytosol] + phosphate [cytosol]. L-alanyl-L-threonine transport via ABC system, periplasmatic, no gene assigned.
- D-alanine [extracellular space] ⇌ D-alanine [periplasm]. D-alanine diffusion extracellular to periplasm, no gene assigned.
- D-alanine [periplasm] + H+ [periplasm] ⇌ D-alanine [cytosol] + H+ [cytosol]. D-Alanine Transport via Proton Symport, periplasmatic, no gene assigned.
- L-alanine [extracellular space] ⇌ L-alanine [periplasm]. L-alanine diffusion extracellular to periplasm, no gene assigned.
- L-alanine [periplasm] ⇌ L-alanine [cytosol]. Transport of Alanine via Pat4, periplasmatic, no gene assigned.
- L-alanine [periplasm] + H+ [periplasm] → L-alanine [cytosol] + H+ [cytosol]. L-alanine transport in via proton symport, periplasmatic, no gene assigned.
- Allantoin [extracellular space] ⇌ Allantoin [periplasm]. Allantoin diffusion extracellular to periplasm, no gene assigned.
- Allantoin [periplasm] + H+ [periplasm] ⇌ Allantoin [cytosol] + H+ [cytosol]. Allatoin transport in via proton symport, periplasmatic, no gene assigned.
- 4-Hydroxyalprazolam Glucuronide [extracellular space] ⇌ 4-Hydroxyalprazolam Glucuronide [periplasm]. 4-Hydroxyalprazolam Glucuronide diffusion extracellular to periplasm, no gene assigned.
- 4-Hydroxyalprazolam Glucuronide [periplasm] + H+ [periplasm] → 4-Hydroxyalprazolam Glucuronide [cytosol] + H+ [cytosol]. Glucuronate transport in via proton symport 4-Hydroxyalprazolam Glucuronide, periplasmatic, no gene assigned.
- 4-Hydroxyalprazolam [cytosol] → 4-Hydroxyalprazolam [periplasm]. beta-glucuronidase reaction product export 4-Hydroxyalprazolam, periplasmatic, no gene assigned.
- 4-Hydroxyalprazolam [extracellular space] ⇌ 4-Hydroxyalprazolam [periplasm]. 4-Hydroxyalprazolam diffusion extracellular to periplasm, no gene assigned.
- Alpha-Hydroxyalprazolam Glucuronide [extracellular space] ⇌ Alpha-Hydroxyalprazolam Glucuronide [periplasm]. Alpha-Hydroxyalprazolam Glucuronide diffusion extracellular to periplasm, no gene assigned.
- Alpha-Hydroxyalprazolam Glucuronide [periplasm] + H+ [periplasm] → Alpha-Hydroxyalprazolam Glucuronide [cytosol] + H+ [cytosol]. Glucuronate transport in via proton symport Alpha-Hydroxyalprazolam Glucuronide, periplasmatic, no gene assigned.
- Alpha-Hydroxyalprazolam [cytosol] → Alpha-Hydroxyalprazolam [periplasm]. beta-glucuronidase reaction product export Alpha-Hydroxyalprazolam, periplasmatic, no gene assigned.
- Alpha-Hydroxyalprazolam [extracellular space] ⇌ Alpha-Hydroxyalprazolam [periplasm]. Alpha-Hydroxyalprazolam diffusion extracellular to periplasm, no gene assigned.
- Desmethylalfentanil Glucuronide (AM14 Glucuronide) [extracellular space] ⇌ Desmethylalfentanil Glucuronide (AM14 Glucuronide) [periplasm]. Desmethylalfentanil Glucuronide (AM14 Glucuronide) diffusion extracellular to periplasm, no gene assigned.
- Desmethylalfentanil Glucuronide (AM14 Glucuronide) [periplasm] + H+ [periplasm] → Desmethylalfentanil Glucuronide (AM14 Glucuronide) [cytosol] + H+ [cytosol]. Glucuronate transport in via proton symport Desmethylalfentanil Glucuronide (AM14 Glucuronide), periplasmatic, no gene assigned.
- Desmethylalfentanil (AM14) [cytosol] → Desmethylalfentanil (AM14) [periplasm]. beta-glucuronidase reaction product export Desmethylalfentanil (AM14), periplasmatic, no gene assigned.
- Desmethylalfentanil (AM14) [extracellular space] ⇌ Desmethylalfentanil (AM14) [periplasm]. Desmethylalfentanil (AM14) diffusion extracellular to periplasm, no gene assigned.
- AM1c (cyclosporine) [cytosol] → AM1c (cyclosporine) [periplasm]. beta-glucuronidase reaction product export AM1c (cyclosporine), periplasmatic, no gene assigned.
- AM1c (cyclosporine) [extracellular space] ⇌ AM1c (cyclosporine) [periplasm]. AM1c (cyclosporine) diffusion extracellular to periplasm, no gene assigned.
- AM1c-glucuronide (cyclosporine) [extracellular space] ⇌ AM1c-glucuronide (cyclosporine) [periplasm]. AM1c-glucuronide (cyclosporine) diffusion extracellular to periplasm, no gene assigned.
- AM1c-glucuronide (cyclosporine) [periplasm] + H+ [periplasm] → AM1c-glucuronide (cyclosporine) [cytosol] + H+ [cytosol]. Glucuronate transport in via proton symport AM1c-glucuronide (cyclosporine), periplasmatic, no gene assigned.
- N-(4-Hydroxyphenyl)Propanamide Glucuronide (AM5 Glucuronide) [extracellular space] ⇌ N-(4-Hydroxyphenyl)Propanamide Glucuronide (AM5 Glucuronide) [periplasm]. N-(4-Hydroxyphenyl)Propanamide Glucuronide (AM5 Glucuronide) diffusion extracellular to periplasm, no gene assigned.
- N-(4-Hydroxyphenyl)Propanamide Glucuronide (AM5 Glucuronide) [periplasm] + H+ [periplasm] → N-(4-Hydroxyphenyl)Propanamide Glucuronide (AM5 Glucuronide) [cytosol] + H+ [cytosol]. Glucuronate transport in via proton symport N-(4-Hydroxyphenyl)Propanamide Glucuronide (AM5 Glucuronide), periplasmatic, no gene assigned.
- N-(4-Hydroxyphenyl)Propanamide (AM5) [cytosol] → N-(4-Hydroxyphenyl)Propanamide (AM5) [periplasm]. beta-glucuronidase reaction product export N-(4-Hydroxyphenyl)Propanamide (AM5), periplasmatic, no gene assigned.
- N-(4-Hydroxyphenyl)Propanamide (AM5) [extracellular space] ⇌ N-(4-Hydroxyphenyl)Propanamide (AM5) [periplasm]. N-(4-Hydroxyphenyl)Propanamide (AM5) diffusion extracellular to periplasm, no gene assigned.
- Desmethylnoralfentanil Glucuronide (AM6 Glucuronide) [extracellular space] ⇌ Desmethylnoralfentanil Glucuronide (AM6 Glucuronide) [periplasm]. Desmethylnoralfentanil Glucuronide (AM6 Glucuronide) diffusion extracellular to periplasm, no gene assigned.
- Desmethylnoralfentanil Glucuronide (AM6 Glucuronide) [periplasm] + H+ [periplasm] → Desmethylnoralfentanil Glucuronide (AM6 Glucuronide) [cytosol] + H+ [cytosol]. Glucuronate transport in via proton symport Desmethylnoralfentanil Glucuronide (AM6 Glucuronide), periplasmatic, no gene assigned.
- Desmethylnoralfentanil (AM6) [cytosol] → Desmethylnoralfentanil (AM6) [periplasm]. beta-glucuronidase reaction product export Desmethylnoralfentanil (AM6), periplasmatic, no gene assigned.
- Desmethylnoralfentanil (AM6) [extracellular space] ⇌ Desmethylnoralfentanil (AM6) [periplasm]. Desmethylnoralfentanil (AM6) diffusion extracellular to periplasm, no gene assigned.
- Carboxylamiodarone Glucuronide (M19) [extracellular space] ⇌ Carboxylamiodarone Glucuronide (M19) [periplasm]. Carboxylamiodarone Glucuronide (M19) diffusion extracellular to periplasm, no gene assigned.
- Carboxylamiodarone Glucuronide (M19) [periplasm] + H+ [periplasm] → Carboxylamiodarone Glucuronide (M19) [cytosol] + H+ [cytosol]. Glucuronate transport in via proton symport Carboxylamiodarone Glucuronide (M19), periplasmatic, no gene assigned.
- Carboxylamiodarone (M12) [cytosol] → Carboxylamiodarone (M12) [periplasm]. beta-glucuronidase reaction product export Carboxylamiodarone (M12), periplasmatic, no gene assigned.
- Carboxylamiodarone (M12) [extracellular space] ⇌ Carboxylamiodarone (M12) [periplasm]. Carboxylamiodarone (M12) diffusion extracellular to periplasm, no gene assigned.
- Amiodarone Glucuronide (M16) [extracellular space] ⇌ Amiodarone Glucuronide (M16) [periplasm]. Amiodarone Glucuronide (M16) diffusion extracellular to periplasm, no gene assigned.
- Amiodarone Glucuronide (M16) [periplasm] + H+ [periplasm] → Amiodarone Glucuronide (M16) [cytosol] + H+ [cytosol]. Glucuronate transport in via proton symport Amiodarone Glucuronide (M16), periplasmatic, no gene assigned.
- Amiodarone [cytosol] → Amiodarone [periplasm]. beta-glucuronidase reaction product export Amiodarone, periplasmatic, no gene assigned.
- Amiodarone [extracellular space] ⇌ Amiodarone [periplasm]. Amiodarone diffusion extracellular to periplasm, no gene assigned.
- Amantadine M6 Glucuronide [extracellular space] ⇌ Amantadine M6 Glucuronide [periplasm]. Amantadine M6 Glucuronide diffusion extracellular to periplasm, no gene assigned.
- Amantadine M6 Glucuronide [periplasm] + H+ [periplasm] → Amantadine M6 Glucuronide [cytosol] + H+ [cytosol]. Glucuronate transport in via proton symport Amantadine M6 Glucuronide, periplasmatic, no gene assigned.
- Oxidation Product Of M3 M6 [cytosol] → Oxidation Product Of M3 M6 [periplasm]. beta-glucuronidase reaction product export Oxidation Product Of M3 M6, periplasmatic, no gene assigned.
- Oxidation Product Of M3 M6 [extracellular space] ⇌ Oxidation Product Of M3 M6 [periplasm]. Oxidation Product Of M3 M6 diffusion extracellular to periplasm, no gene assigned.
- 4-Aminobenzoylglycine Glucuronide [extracellular space] ⇌ 4-Aminobenzoylglycine Glucuronide [periplasm]. 4-Aminobenzoylglycine Glucuronide diffusion extracellular to periplasm, no gene assigned.
- 4-Aminobenzoylglycine Glucuronide [periplasm] + H+ [periplasm] → 4-Aminobenzoylglycine Glucuronide [cytosol] + H+ [cytosol]. Glucuronate transport in via proton symport 4-Aminobenzoylglycine Glucuronide, periplasmatic, no gene assigned.
- 4-Aminobenzoylglycine [cytosol] → 4-Aminobenzoylglycine [periplasm]. beta-glucuronidase reaction product export 4-Aminobenzoylglycine, periplasmatic, no gene assigned.
- 4-Aminobenzoylglycine [extracellular space] ⇌ 4-Aminobenzoylglycine [periplasm]. 4-Aminobenzoylglycine diffusion extracellular to periplasm, no gene assigned.
- 7-Amino Nitrozepam [extracellular space] ⇌ 7-Amino Nitrozepam [periplasm]. 7-Amino Nitrozepam diffusion extracellular to periplasm, no gene assigned.
- L-arabinose [extracellular space] ⇌ L-arabinose [periplasm]. L-arabinose diffusion extracellular to periplasm, no gene assigned.
- L-arabinose [periplasm] + ATP [cytosol] + H2O [cytosol] → ADP [cytosol] + L-arabinose [cytosol] + H+ [cytosol] + phosphate [cytosol]. L-arabinose transport via ABC system, periplasmatic (EC 3.6.3.17), no gene assigned.
- L-arabinose [periplasm] + H+ [periplasm] ⇌ L-arabinose [cytosol] + H+ [cytosol]. L-arabinose transport via proton symport, periplasmatic, no gene assigned.
- Arbutin [extracellular space] ⇌ Arbutin [periplasm]. Arbutin diffusion extracellular to periplasm, no gene assigned.
- Arbutin [periplasm] + Phosphoenolpyruvate [cytosol] → Arbutin 6-phosphate [cytosol] + Pyruvate [cytosol]. arbutin transport via PEP:Pyr PTS, periplasmatic, no gene assigned.
- L-arginine [extracellular space] ⇌ L-arginine [periplasm]. L-arginine diffusion extracellular to periplasm, no gene assigned.
- L-arginine [periplasm] + Ornithine [cytosol] ⇌ L-arginine [cytosol] + Ornithine [periplasm]. Y+Lat2 Utilized Transport, periplasmatic, no gene assigned.
- ATP [cytosol] + H2O [cytosol] + Ornithine [periplasm] → ADP [cytosol] + H+ [cytosol] + Ornithine [cytosol] + phosphate [cytosol]. ornithine transport via ABC system, periplasmatic (EC 3.6.3.21), no gene assigned.
- Ornithine [cytosol] + Putrescine [periplasm] ⇌ Ornithine [periplasm] + Putrescine [cytosol]. putrescine/ornithine antiporter, periplasmatic, no gene assigned.
- Ornithine [extracellular space] ⇌ Ornithine [periplasm]. Ornithine diffusion extracellular to periplasm, no gene assigned.
- Putrescine [cytosol] → Putrescine [periplasm]. putrescine excretion (cytosol to extracellular), periplasmatic, no gene assigned.
- ATP [cytosol] + H2O [cytosol] + Putrescine [periplasm] → ADP [cytosol] + H+ [cytosol] + phosphate [cytosol] + Putrescine [cytosol]. Putrescine-ABC transport, periplasmatic (EC 3.6.3.31), no gene assigned.
- H+ [periplasm] + Putrescine [periplasm] → H+ [cytosol] + Putrescine [cytosol]. putrescine transport in via proton symport, periplasmatic, no gene assigned.
- Putrescine [extracellular space] ⇌ Putrescine [periplasm]. Putrescine diffusion extracellular to periplasm, no gene assigned.
- L-asparagine [extracellular space] ⇌ L-asparagine [periplasm]. L-asparagine diffusion extracellular to periplasm, no gene assigned.
- L-asparagine [periplasm] + H+ [periplasm] ⇌ L-asparagine [cytosol] + H+ [cytosol]. L-asparagine reversible transport via proton symport, periplasmatic, no gene assigned.
- arsenite [extracellular space] ⇌ arsenite [periplasm]. arsenite diffusion extracellular to periplasm, no gene assigned.
- arsenite [periplasm] ⇌ arsenite [cytosol]. arsenite transport via diffusion, periplasmatic, no gene assigned.
- arsenate [extracellular space] ⇌ arsenate [periplasm]. arsenate diffusion extracellular to periplasm, no gene assigned.
- arsenate [periplasm] ⇌ arsenate [cytosol]. Arsenate transport via permease, periplasmatic, no gene assigned.
- L-aspartate [extracellular space] ⇌ L-aspartate [periplasm]. L-aspartate diffusion extracellular to periplasm, no gene assigned.
- L-aspartate [periplasm] + ATP [cytosol] + H2O [cytosol] → ADP [cytosol] + L-aspartate [cytosol] + H+ [cytosol] + phosphate [cytosol]. L-aspartate transport via ABC system, periplasmatic (EC 3.6.3.21), no gene assigned.
- L-aspartate [periplasm] + 2 H+ [periplasm] → L-aspartate [cytosol] + 2 H+ [cytosol]. Aspartate transport via proton symport (2 H) irreversible, periplasmatic, no gene assigned.
- L-aspartate [periplasm] + 3 H+ [periplasm] → L-aspartate [cytosol] + 3 H+ [cytosol]. L-asparate transport via proton symport (3 H), periplasmatic, no gene assigned.
- atorvastatin-acid [cytosol] → atorvastatin-acid [periplasm]. beta-glucuronidase reaction product export atorvastatin-acid, periplasmatic, no gene assigned.
- atorvastatin-acid [extracellular space] ⇌ atorvastatin-acid [periplasm]. atorvastatin-acid diffusion extracellular to periplasm, no gene assigned.
- atorvastatin-acyl-glucuronide / G2 [extracellular space] ⇌ atorvastatin-acyl-glucuronide / G2 [periplasm]. atorvastatin-acyl-glucuronide / G2 diffusion extracellular to periplasm, no gene assigned.
- atorvastatin-acyl-glucuronide / G2 [periplasm] + H+ [periplasm] → atorvastatin-acyl-glucuronide / G2 [cytosol] + H+ [cytosol]. Glucuronate transport in via proton symport atorvastatin-acyl-glucuronide / G2, periplasmatic, no gene assigned.
- atorvastatin-ether-glucuronide -G1 [extracellular space] ⇌ atorvastatin-ether-glucuronide -G1 [periplasm]. atorvastatin-ether-glucuronide -G1 diffusion extracellular to periplasm, no gene assigned.
- atorvastatin-ether-glucuronide -G1 [periplasm] + H+ [periplasm] → atorvastatin-ether-glucuronide -G1 [cytosol] + H+ [cytosol]. Glucuronate transport in via proton symport atorvastatin-ether-glucuronide -G1, periplasmatic, no gene assigned.
- atorvastatin-lactone-ether-glucuronide / G3 [extracellular space] ⇌ atorvastatin-lactone-ether-glucuronide / G3 [periplasm]. atorvastatin-lactone-ether-glucuronide / G3 diffusion extracellular to periplasm, no gene assigned.
- atorvastatin-lactone-ether-glucuronide / G3 [periplasm] + H+ [periplasm] → atorvastatin-lactone-ether-glucuronide / G3 [cytosol] + H+ [cytosol]. Glucuronate transport in via proton symport atorvastatin-lactone-ether-glucuronide / G3, periplasmatic, no gene assigned.
- atorvastatin-lactone [cytosol] → atorvastatin-lactone [periplasm]. beta-glucuronidase reaction product export atorvastatin-lactone, periplasmatic, no gene assigned.
- atorvastatin-lactone [extracellular space] ⇌ atorvastatin-lactone [periplasm]. atorvastatin-lactone diffusion extracellular to periplasm, no gene assigned.
- Bis-(P-Hydroxy-Phenyl)-Pyridyl-2-Methane Glucuronide [extracellular space] ⇌ Bis-(P-Hydroxy-Phenyl)-Pyridyl-2-Methane Glucuronide [periplasm]. Bis-(P-Hydroxy-Phenyl)-Pyridyl-2-Methane Glucuronide diffusion extracellular to periplasm, no gene assigned.
- Bis-(P-Hydroxy-Phenyl)-Pyridyl-2-Methane Glucuronide [periplasm] + H+ [periplasm] → Bis-(P-Hydroxy-Phenyl)-Pyridyl-2-Methane Glucuronide [cytosol] + H+ [cytosol]. Glucuronate transport in via proton symport Bis-(P-Hydroxy-Phenyl)-Pyridyl-2-Methane Glucuronide, periplasmatic, no gene assigned.
- (Bis-(P-Hydroxyphenyl)-Pyridyl-2-Methane [cytosol] → (Bis-(P-Hydroxyphenyl)-Pyridyl-2-Methane [periplasm]. beta-glucuronidase reaction product export (Bis-(P-Hydroxyphenyl)-Pyridyl-2-Methane, periplasmatic, no gene assigned.
- (Bis-(P-Hydroxyphenyl)-Pyridyl-2-Methane [extracellular space] ⇌ (Bis-(P-Hydroxyphenyl)-Pyridyl-2-Methane [periplasm]. (Bis-(P-Hydroxyphenyl)-Pyridyl-2-Methane diffusion extracellular to periplasm, no gene assigned.
- BILR 355 [cytosol] → BILR 355 [periplasm]. beta-glucuronidase reaction product export BILR 355, periplasmatic, no gene assigned.
- BILR 355 [extracellular space] ⇌ BILR 355 [periplasm]. BILR 355 diffusion extracellular to periplasm, no gene assigned.
- BILR M10 [extracellular space] ⇌ BILR M10 [periplasm]. BILR M10 diffusion extracellular to periplasm, no gene assigned.
- BILR M10 [periplasm] + H+ [periplasm] → BILR M10 [cytosol] + H+ [cytosol]. Glucuronate transport in via proton symport BILR M10, periplasmatic, no gene assigned.
- BILR M12 [extracellular space] ⇌ BILR M12 [periplasm]. BILR M12 diffusion extracellular to periplasm, no gene assigned.
- BILR M12 [periplasm] + H+ [periplasm] → BILR M12 [cytosol] + H+ [cytosol]. Glucuronate transport in via proton symport BILR M12, periplasmatic, no gene assigned.
- BILR M14 [cytosol] → BILR M14 [periplasm]. beta-glucuronidase reaction product export BILR M14, periplasmatic, no gene assigned.
- BILR M14 [extracellular space] ⇌ BILR M14 [periplasm]. BILR M14 diffusion extracellular to periplasm, no gene assigned.
- BILR M15 [extracellular space] ⇌ BILR M15 [periplasm]. BILR M15 diffusion extracellular to periplasm, no gene assigned.
- BILR M15 [periplasm] + H+ [periplasm] → BILR M15 [cytosol] + H+ [cytosol]. Glucuronate transport in via proton symport BILR M15, periplasmatic, no gene assigned.
- BILR M16 [extracellular space] ⇌ BILR M16 [periplasm]. BILR M16 diffusion extracellular to periplasm, no gene assigned.
- BILR M16 [periplasm] + H+ [periplasm] → BILR M16 [cytosol] + H+ [cytosol]. Glucuronate transport in via proton symport BILR M16, periplasmatic, no gene assigned.
- BILR M7 [cytosol] → BILR M7 [periplasm]. beta-glucuronidase reaction product export BILR M7, periplasmatic, no gene assigned.
- BILR M7 [extracellular space] ⇌ BILR M7 [periplasm]. BILR M7 diffusion extracellular to periplasm, no gene assigned.
- Bosentan Glucuronide [extracellular space] ⇌ Bosentan Glucuronide [periplasm]. Bosentan Glucuronide diffusion extracellular to periplasm, no gene assigned.
- Bosentan Glucuronide [periplasm] + H+ [periplasm] → Bosentan Glucuronide [cytosol] + H+ [cytosol]. Glucuronate transport in via proton symport Bosentan Glucuronide, periplasmatic, no gene assigned.
- Bosentan [cytosol] → Bosentan [periplasm]. beta-glucuronidase reaction product export Bosentan, periplasmatic, no gene assigned.
- Bosentan [extracellular space] ⇌ Bosentan [periplasm]. Bosentan diffusion extracellular to periplasm, no gene assigned.
- Biotin [extracellular space] ⇌ Biotin [periplasm]. Biotin diffusion extracellular to periplasm, no gene assigned.
- Biotin [periplasm] ⇌ Biotin [cytosol]. Biotin uptake via permease (reversible), periplasmatic, no gene assigned.
- butanesulfonate [extracellular space] ⇌ butanesulfonate [periplasm]. butanesulfonate diffusion extracellular to periplasm, no gene assigned.
- ATP [cytosol] + butanesulfonate [periplasm] + H2O [cytosol] → ADP [cytosol] + butanesulfonate [cytosol] + H+ [cytosol] + phosphate [cytosol]. butanesulfonate transport via ABC system, periplasmatic, no gene assigned.
- Butyrate [extracellular space] ⇌ Butyrate [periplasm]. butyrate diffusion extracellular to periplasm, no gene assigned.
- Butyrate [periplasm] + H+ [periplasm] ⇌ Butyrate [cytosol] + H+ [cytosol]. Butyrate Transport via Proton Symport, Reversible, periplasmatic, no gene assigned.
- Benzamide [periplasm] + H+ [periplasm] ⇌ Benzamide [cytosol] + H+ [cytosol]. Benzamide transport via proton symport, periplasm, no gene assigned.
- Benzoic Acid Glucuronide [extracellular space] ⇌ Benzoic Acid Glucuronide [periplasm]. Benzoic Acid Glucuronide diffusion extracellular to periplasm, no gene assigned.
- Benzoic Acid Glucuronide [periplasm] + H+ [periplasm] → Benzoic Acid Glucuronide [cytosol] + H+ [cytosol]. Glucuronate transport in via proton symport Benzoic Acid Glucuronide, periplasmatic, no gene assigned.
- benzoate [cytosol] → benzoate [periplasm]. beta-glucuronidase reaction product export Benzoate, periplasmatic, no gene assigned.
- benzoate [extracellular space] ⇌ benzoate [periplasm]. benzoate diffusion extracellular to periplasm, no gene assigned.
- chenodeoxycholate [extracellular space] ⇌ chenodeoxycholate [periplasm]. chenodeoxycholate diffusion extracellular to periplasm, no gene assigned.
- chenodeoxycholate [periplasm] + H+ [periplasm] ⇌ chenodeoxycholate [cytosol] + H+ [cytosol]. Bile acid transport, chenodeoxycholate, periplasmatic, no gene assigned.
- calcium(2+) [extracellular space] ⇌ calcium(2+) [periplasm]. calcium(2+) diffusion extracellular to periplasm (EC 3.6.3.8), no gene assigned.
- calcium(2+) [periplasm] + H+ [cytosol] → calcium(2+) [cytosol] + H+ [periplasm]. Calcium transport via proton antiport, irreversible, periplasmatic, no gene assigned.
- S-carboxy ibuprofen glucuronide [extracellular space] ⇌ S-carboxy ibuprofen glucuronide [periplasm]. S-carboxy ibuprofen glucuronide diffusion extracellular to periplasm, no gene assigned.
- S-carboxy ibuprofen glucuronide [periplasm] + H+ [periplasm] → S-carboxy ibuprofen glucuronide [cytosol] + H+ [cytosol]. Glucuronate transport in via proton symport (in),S-carboxy ibuprofen glucuronide, periplasmatic, no gene assigned.
- S-carboxy ibuprofen [cytosol] → S-carboxy ibuprofen [periplasm]. beta-glucuronidase reaction product export,S-carboxy ibuprofen, periplasmatic, no gene assigned.
- S-carboxy ibuprofen [extracellular space] ⇌ S-carboxy ibuprofen [periplasm]. S-carboxy ibuprofen diffusion extracellular to periplasm, no gene assigned.
- Cob(I)alamin [extracellular space] ⇌ Cob(I)alamin [periplasm]. Cob(I)alamin diffusion extracellular to periplasm, no gene assigned.
- ATP [cytosol] + Cob(I)alamin [periplasm] + H2O [cytosol] → ADP [cytosol] + Cob(I)alamin [cytosol] + H+ [cytosol] + phosphate [cytosol]. Cob(1)alamin transport via ABC system, periplasmatic (EC 3.6.3.33), no gene assigned.
- Cob(I)alamin [cytosol] → Cob(I)alamin [periplasm]. Cobalamin secretion, periplasmatic, no gene assigned.
- Cob(II)alamin [extracellular space] ⇌ Cob(II)alamin [periplasm]. Cob(II)alamin diffusion extracellular to periplasm, no gene assigned.
- ATP [cytosol] + Cob(II)alamin [periplasm] + H2O [cytosol] → ADP [cytosol] + Cob(II)alamin [cytosol] + H+ [cytosol] + phosphate [cytosol]. Cob(II)alamin transport via ABC system, periplasmatic, no gene assigned.
- Carbamazepine Glucuronide [extracellular space] ⇌ Carbamazepine Glucuronide [periplasm]. Carbamazepine Glucuronide diffusion extracellular to periplasm, no gene assigned.
- Carbamazepine Glucuronide [periplasm] + H+ [periplasm] → Carbamazepine Glucuronide [cytosol] + H+ [cytosol]. Glucuronate transport in via proton symport Carbamazepine Glucuronide, periplasmatic, no gene assigned.
- Carbamazepine [cytosol] → Carbamazepine [periplasm]. beta-glucuronidase reaction product export Carbamazepine, periplasmatic, no gene assigned.
- Carbamazepine [extracellular space] ⇌ Carbamazepine [periplasm]. Carbamazepine diffusion extracellular to periplasm, no gene assigned.
- ATP [cytosol] + Cadmium [cytosol] + H2O [cytosol] → ADP [cytosol] + Cadmium [periplasm] + H+ [cytosol] + phosphate [cytosol]. cadmium transport out via ABC system, periplasmatic, no gene assigned.
- Cadmium [extracellular space] ⇌ Cadmium [periplasm]. Cadmium diffusion extracellular to periplasm, no gene assigned.
- CD6168 Glucuronide [extracellular space] ⇌ CD6168 Glucuronide [periplasm]. CD6168 Glucuronide diffusion extracellular to periplasm, no gene assigned.
- CD6168 Glucuronide [periplasm] + H+ [periplasm] → CD6168 Glucuronide [cytosol] + H+ [cytosol]. Glucuronate transport in via proton symport CD6168 Glucuronide, periplasmatic, no gene assigned.
- CD6168 [cytosol] → CD6168 [periplasm]. beta-glucuronidase reaction product export CD6168, periplasmatic, no gene assigned.
- CD6168 [extracellular space] ⇌ CD6168 [periplasm]. CD6168 diffusion extracellular to periplasm, no gene assigned.
- cellobiose [extracellular space] ⇌ cellobiose [periplasm]. cellobiose diffusion extracellular to periplasm, no gene assigned.
- cellobiose [periplasm] + Phosphoenolpyruvate [cytosol] → 6-Phospho-beta-D-glucosyl-(1,4)-D-glucose [cytosol] + Pyruvate [cytosol]. cellobiose transport via PEPPyr PTS, periplasmatic, no gene assigned.
- L-cysteinylglycine [extracellular space] ⇌ L-cysteinylglycine [periplasm]. L-cysteinylglycine diffusion extracellular to periplasm, no gene assigned.
- ATP [cytosol] + L-cysteinylglycine [periplasm] + H2O [cytosol] → ADP [cytosol] + L-cysteinylglycine [cytosol] + H+ [cytosol] + phosphate [cytosol]. L-cysteinylglycine transport via ABC system, periplasmatic, no gene assigned.
- Chloramphenicol 3-Glucuronide [extracellular space] ⇌ Chloramphenicol 3-Glucuronide [periplasm]. Chloramphenicol 3-Glucuronide diffusion extracellular to periplasm, no gene assigned.
- Chloramphenicol 3-Glucuronide [periplasm] + H+ [periplasm] → Chloramphenicol 3-Glucuronide [cytosol] + H+ [cytosol]. Glucuronate transport in via proton symport Chloramphenicol 3-Glucuronide, periplasmatic, no gene assigned.
- Chloramphenicol [cytosol] → Chloramphenicol [periplasm]. beta-glucuronidase reaction product export Chloramphenicol, periplasmatic, no gene assigned.
- Chloramphenicol [extracellular space] ⇌ Chloramphenicol [periplasm]. Chloramphenicol diffusion extracellular to periplasm, no gene assigned.
- Cholate [extracellular space] ⇌ Cholate [periplasm]. Cholate diffusion extracellular to periplasm, no gene assigned.
- Cholate [periplasm] + H+ [periplasm] ⇌ Cholate [cytosol] + H+ [cytosol]. Bile acid transport, cholate, periplasmatic, no gene assigned.
- Choline [extracellular space] ⇌ Choline [periplasm]. Choline diffusion extracellular to periplasm, no gene assigned.
- Choline [periplasm] + H+ [periplasm] ⇌ Choline [cytosol] + H+ [cytosol]. choline transport via proton symport, reversible, periplasmatic, no gene assigned.
- Citrate [extracellular space] ⇌ Citrate [periplasm]. Citrate diffusion extracellular to periplasm, no gene assigned.
- Citrate [periplasm] + Succinate [cytosol] ⇌ Citrate [cytosol] + Succinate [periplasm]. Citrate transport via succinate antiport, periplasmatic, no gene assigned.
- 2 H+ [periplasm] + Succinate [periplasm] → 2 H+ [cytosol] + Succinate [cytosol]. succinate transport via proton symport (2 H), periplasmatic, no gene assigned.
- Succinate [cytosol] ⇌ Succinate [periplasm]. Succinate transport via diffusion, periplasmatic, no gene assigned.
- 3 H+ [periplasm] + Succinate [periplasm] → 3 H+ [cytosol] + Succinate [cytosol]. Succintate transport via proton symport (3 H), periplasmatic, no gene assigned.
- Succinate [extracellular space] ⇌ Succinate [periplasm]. Succinate diffusion extracellular to periplasm, no gene assigned.
- ATP [cytosol] + 2 Citrate [periplasm] + Fe3+ [periplasm] + H2O [cytosol] → ADP [cytosol] + 2 Citrate [cytosol] + Fe3+ [cytosol] + H+ [cytosol] + phosphate [cytosol]. iron (III) dicitrate transport via ABC system, periplasmatic, no gene assigned.
- Carboxycelecoxib Glucuronide [extracellular space] ⇌ Carboxycelecoxib Glucuronide [periplasm]. Carboxycelecoxib Glucuronide diffusion extracellular to periplasm, no gene assigned.
- Carboxycelecoxib Glucuronide [periplasm] + H+ [periplasm] → Carboxycelecoxib Glucuronide [cytosol] + H+ [cytosol]. Glucuronate transport in via proton symport Carboxycelecoxib Glucuronide, periplasmatic, no gene assigned.
- Carboxycelecoxib [cytosol] → Carboxycelecoxib [periplasm]. beta-glucuronidase reaction product export Carboxycelecoxib, periplasmatic, no gene assigned.
- Carboxycelecoxib [extracellular space] ⇌ Carboxycelecoxib [periplasm]. Carboxycelecoxib diffusion extracellular to periplasm, no gene assigned.
- Celecoxib Glucuronide [extracellular space] ⇌ Celecoxib Glucuronide [periplasm]. Celecoxib Glucuronide diffusion extracellular to periplasm, no gene assigned.
- Celecoxib Glucuronide [periplasm] + H+ [periplasm] → Celecoxib Glucuronide [cytosol] + H+ [cytosol]. Glucuronate transport in via proton symport Celecoxib Glucuronide, periplasmatic, no gene assigned.
- Celecoxib [cytosol] → Celecoxib [periplasm]. beta-glucuronidase reaction product export Celecoxib, periplasmatic, no gene assigned.
- Celecoxib [extracellular space] ⇌ Celecoxib [periplasm]. Celecoxib diffusion extracellular to periplasm, no gene assigned.
- Clopidogrel Carboxylic Acid [cytosol] → Clopidogrel Carboxylic Acid [periplasm]. beta-glucuronidase reaction product export Clopidogrel Carboxylic Acid, periplasmatic, no gene assigned.
- Clopidogrel Carboxylic Acid [extracellular space] ⇌ Clopidogrel Carboxylic Acid [periplasm]. Clopidogrel Carboxylic Acid diffusion extracellular to periplasm, no gene assigned.
- Clopidogrel Acyl-Beta-D-Glucuronide [extracellular space] ⇌ Clopidogrel Acyl-Beta-D-Glucuronide [periplasm]. Clopidogrel Acyl-Beta-D-Glucuronide diffusion extracellular to periplasm, no gene assigned.
- Clopidogrel Acyl-Beta-D-Glucuronide [periplasm] + H+ [periplasm] → Clopidogrel Acyl-Beta-D-Glucuronide [cytosol] + H+ [cytosol]. Glucuronate transport in via proton symport Clopidogrel Acyl-Beta-D-Glucuronide, periplasmatic, no gene assigned.
- Chloride [extracellular space] ⇌ Chloride [periplasm]. Chloride diffusion extracellular to periplasm, no gene assigned.
- Chloride [periplasm] ⇌ Chloride [cytosol]. Major Facilitator(MFS) TCDB:2.A.1.14.6, periplasmatic, no gene assigned.
- CO2 [extracellular space] ⇌ CO2 [periplasm]. carbon dioxide diffusion extracellular to periplasm, no gene assigned.
- CO2 [periplasm] ⇌ CO2 [cytosol]. CO2 Transporter via Diffusion, periplasmatic, no gene assigned.
- Co2+ [extracellular space] ⇌ Co2+ [periplasm]. Co2+ diffusion extracellular to periplasm, no gene assigned.
- Co2+ [cytosol] ⇌ Co2+ [periplasm]. cobalt transport in/out via permease (no H+), periplasmatic, no gene assigned.
- L-Carnitine [extracellular space] ⇌ L-Carnitine [periplasm]. L-Carnitine diffusion extracellular to periplasm, no gene assigned.
- L-Carnitine [periplasm] + gamma-butyrobetaine [cytosol] ⇌ L-Carnitine [cytosol] + gamma-butyrobetaine [periplasm]. Carnitine/butyrobetaine antiporter, periplasmatic, no gene assigned.
- gamma-butyrobetaine [extracellular space] ⇌ gamma-butyrobetaine [periplasm]. gamma-butyrobetaine diffusion extracellular to periplasm, no gene assigned.
- cerivastatin-M1 [cytosol] → cerivastatin-M1 [periplasm]. beta-glucuronidase reaction product export cerivastatin-M1, periplasmatic, no gene assigned.
- cerivastatin-M1 [extracellular space] ⇌ cerivastatin-M1 [periplasm]. cerivastatin-M1 diffusion extracellular to periplasm, no gene assigned.
- cerivastatin-M23 [cytosol] → cerivastatin-M23 [periplasm]. beta-glucuronidase reaction product export cerivastatin-M23, periplasmatic, no gene assigned.
- cerivastatin-M23 [extracellular space] ⇌ cerivastatin-M23 [periplasm]. cerivastatin-M23 diffusion extracellular to periplasm, no gene assigned.
- cytosine [extracellular space] ⇌ cytosine [periplasm]. cytosine diffusion extracellular to periplasm, no gene assigned.
- cytosine [periplasm] + H+ [periplasm] → cytosine [cytosol] + H+ [cytosol]. cytosine transport in via proton symport, periplasmatic, no gene assigned.
- crotonobetaine [extracellular space] ⇌ crotonobetaine [periplasm]. crotonobetaine diffusion extracellular to periplasm, no gene assigned.
- crotonobetaine [cytosol] → crotonobetaine [periplasm]. Crotonobetaine transport, periplasmatic, no gene assigned.
- Cu2+ [extracellular space] ⇌ Cu2+ [periplasm]. Cu2+ diffusion extracellular to periplasm, no gene assigned.
- ATP [cytosol] + Cu2+ [periplasm] + H2O [cytosol] → ADP [cytosol] + Cu2+ [cytosol] + H+ [cytosol] + phosphate [cytosol]. Copper transport via ABC system, periplasmatic, no gene assigned.
- ATP [cytosol] + Cu2+ [cytosol] + H2O [cytosol] → ADP [cytosol] + Cu2+ [periplasm] + H+ [cytosol] + phosphate [cytosol]. Copper export via ATPase, periplasmatic, no gene assigned.
- cerivastatin-M1-glucuronide [extracellular space] ⇌ cerivastatin-M1-glucuronide [periplasm]. cerivastatin-M1-glucuronide diffusion extracellular to periplasm, no gene assigned.
- cerivastatin-M1-glucuronide [periplasm] + H+ [periplasm] → cerivastatin-M1-glucuronide [cytosol] + H+ [cytosol]. Glucuronate transport in via proton symport cerivastatin-M1-glucuronide, periplasmatic, no gene assigned.